Reactions with no subsystem in Salmonella enterica subsp enterica serovar Paratyphi B str SPB7
Subsystem of AGORA2 Salmonella enterica subsp enterica serovar Paratyphi B str SPB7, a genome-scale metabolic model of Salmonella enterica subsp enterica serovar Paratyphi B str SPB7, version 2.01. It holds 32 reactions and 22 genes.

1. ATP synthase (four protons for one ATP), periplasmatic (ATPS4pp)
   ADP [cytosol] + 4 H+ [periplasm] + phosphate [cytosol] -> ATP [cytosol] + H2O [cytosol] + 3 H+ [cytosol]

2. cytochrome oxidase bd (ubiquinol-8: 2 protons), periplasmatic (CYTBDpp)
   2 H+ [cytosol] + 0.5 O2 [cytosol] + Ubiquinol-8 [cytosol] -> H2O [cytosol] + 2 H+ [periplasm] + Ubiquinone-8 [cytosol]

3. formate dehydrogenase (quinone-8: 2 protons), periplasmatic (FDH2pp)
   Formate [cytosol] + 3 H+ [cytosol] + Ubiquinone-8 [cytosol] -> CO2 [cytosol] + 2 H+ [periplasm] + Ubiquinol-8 [cytosol]

4. Fe2 NAD oxidoreductase (FE2DH)
   2 Fe2+ + H+ + NAD+ <-> 2 Fe3+ + NADH  (cytosol)
   Genes: SPAB_RS10855

5. bio1
   0.0079397 10-Formyltetrahydrofolate + 0.0079397 2-Demethylmenaquinone 8 + 0.0079397 5-Methyltetrahydrofolate + 0.0079397 acyl carrier protein + 0.0018061 Peptidoglycan polymer (n subunits) + 0.0079397 Adenosylcobalamin + 0.26756 L-alanine + 0.0079397 S-Adenosyl-L-methionine + 0.1934 L-arginine + 0.14833 L-asparagine + 0.14833 L-aspartate + 41.2914 ATP + 0.0079397 calcium(2+) + 0.0079397 Chloride + 0.0085871 cardiolipin (tetraoctadecanoyl, n-C18:0) + 0.0085871 cardiolipin (14-methyl-hexadecanoyl, anteiso-C17) + 0.0085871 cardiolipin (15-methyl-hexadecanoyl, iso-C17) + 0.0079397 CoA + 0.0079397 Co2+ + 0.025039 core oligosaccharide lipid A + 0.026124 CTP + 0.0079397 Cu2+ + 0.056954 L-cysteine + 0.012872 dATP + 0.014001 dCTP + 0.014001 dGTP + DNA replication + 0.02504 dTDP-L-rhamnose + 0.012872 dTTP + 0.0079397 FAD + 0.0079397 Fe2+ + 0.0079397 Fe3+ + 0.261 L-glutamine + 0.261 L-glutamate + 0.40933 Glycine + 0.0079397 Reduced glutathione + 0.042403 GTP + 41.257 H+ + 0.081948 L-histidine + 0.27043 L-isoleucine + 0.0079397 potassium + 0.02504 KDO(2)-lipid IV(A) with laurate + 0.34746 L-leucine + 0.3237 L-lysine + 0.1135 L-methionine + 0.0079397 magnesium + 0.0079397 Mn2+ + 0.0079397 Menaquinone 8 + 0.0079397 NAD+ + 0.0079397 NADP+ + 0.0085871 phosphatidylethanolamine (dioctadecanoyl, n-C18:0) + 0.0085871 Phosphatidylethanolamine (14-methyl-hexadecanoyl, anteiso-C17) + 0.0085871 Phosphatidylethanolamine (15-methyl-hexadecanoyl, iso-C17) + 0.0085871 Phosphatidylglycerol (dioctadecanoyl, n-C18:0) + 0.0085871 Phosphatidylglycerol (14-methyl-hexadecanoyl, anteiso-C17) + 0.0085871 Phosphatidylglycerol (15-methyl-hexadecanoyl, iso-C17) + 0.17619 L-phenylalanine + 0.0079397 Protoheme + 0.16103 L-proline + Protein biosynthesis + 0.0079397 Putrescine + 0.0079397 Pyridoxal 5-phosphate + 0.0079397 Ubiquinone-8 + 0.0079397 Riboflavin + RNA transcription + 0.21675 L-serine + 0.0079397 Siroheme + 0.0079397 sulfate + 0.0079397 Spermidine + 0.0079397 5,6,7,8-Tetrahydrofolate + 0.0079397 Thiamine diphosphate + 0.18684 L-threonine + 0.054496 L-tryptophan + 0.11104 L-tyrosine + 0.0018061 Undecaprenyl diphosphate + 0.028225 UTP + 0.30772 L-valine + 0.0079397 Zinc -> 0.0072242 Peptidoglycan polymer (n-1 subunits) + 41.257 ADP + 0.0079397 apoprotein + Produced biomass + 0.0079397 Cobinamide + 0.0079397 5,6-Dimethylbenzimidazole + 45.354 H2O + 41.2491 phosphate + 0.18489 Diphosphate  (cytosol)

6. flavin reductase (NAD) (FLVRx), EC 1.5.1.36, 1.5.1.41
   H+ + NADH + Riboflavin -> NAD+ + Reduced riboflavin  (cytosol)
   Genes: SPAB_RS12315

7. frdo (FRDO), EC 1.18.1.2
   Reduced ferredoxin + NADP+ -> Oxidized ferredoxin + H+ + NADPH  (cytosol)
   Genes: WP_000796303.1 or SPAB_RS20590

8. hydrogenase (ubiquinone-8: 2 protons), periplasmatic (HYD1pp)
   Hydrogen [cytosol] + 2 H+ [cytosol] + Ubiquinone-8 [cytosol] -> 2 H+ [periplasm] + Ubiquinol-8 [cytosol]

9. NADH dehydrogenase (ubiquinone-8 ) (NADH5), EC 1.6.5.3
   H+ + NADH + Ubiquinone-8 -> NAD+ + Ubiquinol-8  (cytosol)
   Genes: SPAB_RS09390 or WP_000211053.1

10. NADH dehydrogenase (ubiquinone-8 & 3.5 protons), periplasmatic (NADH6pp)
   4.5 H+ [cytosol] + NADH [cytosol] + Ubiquinone-8 [cytosol] -> 3.5 H+ [periplasm] + NAD+ [cytosol] + Ubiquinol-8 [cytosol]

11. Nitrate reductase (Ubiquinol-8), periplasmatic (NO3R1pp)
   2 H+ [cytosol] + Nitrate [cytosol] + Ubiquinol-8 [cytosol] -> H2O [cytosol] + 2 H+ [periplasm] + Nitrite [cytosol] + Ubiquinone-8 [cytosol]

12. Cytochrome c nitrite reductase (NTRIR5), EC 1.7.2.2
   6 Ferricytochrome c + 2 H2O + Ammonium <-> 6 Ferrocytochrome C + 8 H+ + Nitrite  (cytosol)
   Genes: SPAB_RS21465

13. Respiratory nitrate reductase, periplasmic (Ubiquinol), periplasmatic (NO3rPuqpp)
   Nitrate [periplasm] + Ubiquinol-8 [cytosol] -> H2O [periplasm] + Nitrite [periplasm] + Ubiquinone-8 [cytosol]

14. Ammonia-forming cytochrome c nitrite reductase, periplasmic (Menaquinol), periplasmatic (NO2rPmqpp)
   2 H+ [periplasm] + 3 Menaquinol 8 [cytosol] + Nitrite [periplasm] -> 2 H2O [periplasm] + 3 Menaquinone 8 [cytosol] + Ammonium [periplasm]

15. Hydrogenase (menaquinone8: 2 protons), periplasmatic (HYD2pp)
   Hydrogen [cytosol] + 2 H+ [cytosol] + Menaquinone 8 [cytosol] -> 2 H+ [periplasm] + Menaquinol 8 [cytosol]

16. Cytochrome oxidase, proton pump (Menaquinol), periplasmatic (CYOmqpp)
   4 H+ [cytosol] + Menaquinol 8 [cytosol] + 0.5 O2 [cytosol] -> H2O [cytosol] + 4 H+ [periplasm] + Menaquinone 8 [cytosol]

17. NADH dehydrogenase (menaquinone-8 & 0 protons) (NADH10), EC 1.6.5.3
   H+ + Menaquinone 8 + NADH -> Menaquinol 8 + NAD+  (cytosol)
   Genes: WP_000211053.1 or SPAB_RS09390

18. cytochrome oxidase bd (menaquinol-8: 2 protons), periplasmatic (CYTBD2pp)
   2 H+ [cytosol] + Menaquinol 8 [cytosol] + 0.5 O2 [cytosol] -> H2O [cytosol] + 2 H+ [periplasm] + Menaquinone 8 [cytosol]

19. Dimethyl sulfoxide reductase (Menaquinol 8) (DMSOR1), EC 1.8.5.3
   Dimethyl sulfoxide + Menaquinol 8 -> Dimethyl sulfide + H2O + Menaquinone 8  (cytosol)
   Genes: (SPAB_RS01675 or SPAB_RS21630 or SPAB_RS10375) and (SPAB_RS01665 or SPAB_RS21620 or SPAB_RS10385) and (SPAB_RS01670 or SPAB_RS21625)

20. Dimethyl sulfoxide reductase (Menaquinol), periplasmatic (DMSORmqpp)
   Dimethyl sulfoxide [periplasm] + Menaquinol 8 [cytosol] -> Dimethyl sulfide [periplasm] + H2O [periplasm] + Menaquinone 8 [cytosol]

21. Nitrate reductase (Menaquinol-8), periplasmatic (NO3R2pp)
   2 H+ [cytosol] + Menaquinol 8 [cytosol] + Nitrate [cytosol] -> H2O [cytosol] + 2 H+ [periplasm] + Menaquinone 8 [cytosol] + Nitrite [cytosol]

22. Respiratory nitrate reductase, periplasmic (Menaquinol), periplasmatic (NO3rPmqpp)
   Menaquinol 8 [cytosol] + Nitrate [periplasm] -> H2O [periplasm] + Menaquinone 8 [cytosol] + Nitrite [periplasm]

23. Ammonia-forming cytochrome c nitrite reductase, periplasmic (Ubiquinol), periplasmatic (NO2rPuqpp)
   2 H+ [periplasm] + Nitrite [periplasm] + 3 Ubiquinol-8 [cytosol] -> 2 H2O [periplasm] + Ammonium [periplasm] + 3 Ubiquinone-8 [cytosol]

24. Trimethylamine N-oxide reductase (menaquinol 8) (TMAOR1), EC 1.6.6.9
   H+ + Menaquinol 8 + Trimethylamine N-oxide -> H2O + Menaquinone 8 + trimethylamine  (cytosol)
   Genes: (SPAB_RS10375 or SPAB_RS01675 or SPAB_RS21630) and (SPAB_RS21625 or SPAB_RS01670) and (SPAB_RS21620 or SPAB_RS01665 or SPAB_RS10385)

25. Trimethylamine N-oxide reductase menaquinol 8 (extracellular) irreversible, periplasmatic (TMAOR1epp)
   H+ [periplasm] + Menaquinol 8 [cytosol] + Trimethylamine N-oxide [periplasm] -> H2O [periplasm] + Menaquinone 8 [cytosol] + trimethylamine [periplasm]

26. Trimethylamine N-oxide reductase demethylmenaquinol 8 (extracellular), periplasmatic (TMAOR2epp)
   2-Demethylmenaquinol 8 [cytosol] + H+ [periplasm] + Trimethylamine N-oxide [periplasm] <-> 2-Demethylmenaquinone 8 [cytosol] + H2O [periplasm] + trimethylamine [periplasm]

27. Hydrogenase (Demethylmenaquinone-8: 2 protons) (HYD3), EC 1.12.99.6
   2-Demethylmenaquinone 8 + Hydrogen -> 2-Demethylmenaquinol 8  (cytosol)
   Genes: (SPAB_RS07145 or SPAB_RS15965 or SPAB_RS05880) and (SPAB_RS05875 or SPAB_RS15950 or SPAB_RS07150)

28. Dimethyl sulfoxide reductase (Demethylmenaquinol 8) (DMSOR2), EC 1.8.5.3
   2-Demethylmenaquinol 8 + Dimethyl sulfoxide -> 2-Demethylmenaquinone 8 + Dimethyl sulfide + H2O  (cytosol)
   Genes: (SPAB_RS10375 or SPAB_RS21630 or SPAB_RS01675) and (SPAB_RS21625 or SPAB_RS01670) and (SPAB_RS21620 or SPAB_RS01665 or SPAB_RS10385)

29. NADH dehydrogenase (demethylmenaquinone-8 & 0 protons) (NADH9), EC 1.6.5.3
   2-Demethylmenaquinone 8 + H+ + NADH -> 2-Demethylmenaquinol 8 + NAD+  (cytosol)
   Genes: WP_000211053.1 or SPAB_RS09390

30. Dimethyl sulfoxide reductase (2-demethylmenaquinone), periplasmatic (DMSORdmqpp)
   2-Demethylmenaquinol 8 [cytosol] + Dimethyl sulfoxide [periplasm] -> 2-Demethylmenaquinone 8 [cytosol] + Dimethyl sulfide [periplasm] + H2O [periplasm]

31. Trimethylamine N-oxide reductase (demethylmenaquinol 8) (TMAOR2), EC 1.6.6.9
   2-Demethylmenaquinol 8 + H+ + Trimethylamine N-oxide -> 2-Demethylmenaquinone 8 + H2O + trimethylamine  (cytosol)
   Genes: (SPAB_RS01670 or SPAB_RS21625) and (SPAB_RS01665 or SPAB_RS21620 or SPAB_RS10385) and (SPAB_RS21630 or SPAB_RS01675 or SPAB_RS10375)

32. sn-glycerol 3-phosphate:quinone oxidoreductase (SNG3PQOR)
   Glycerol 3-phosphate + Chinone <-> Dihydroxyacetone phosphate + Hydroquinone  (cytosol)
   Genes: WP_001193558.1